Pathway: Pantothenate and CoA biosynthesis - Stenotrophomonas sp. P2112
KEGG pathway stez00770
Organism: Stenotrophomonas sp. P2112 (Prokaryotes > Bacteria > other Gammaproteobacteria > Stenotrophomonas)
The steps and any description are KEGG's general ones. This genome's genes are matched to them by orthology.
Only part of this genome's gene assignments is listed here.
Class: Metabolism > Metabolism of cofactors and vitamins

[Pantothenate biosynthesis, valine/L-aspartate => pantothenate (module M00119, complete in this genome)]
1. L-Valine <=> 3-Methyl-2-oxobutanoic acid. L-Valine + 2-Oxoglutarate <=> 3-Methyl-2-oxobutanoic acid + L-Glutamate (R01214, EC 2.6.1.42). Catalysed by branched-chain amino acid aminotransferase: ACEPA4_03750.
2. 3-Methyl-2-oxobutanoic acid => 2-Dehydropantoate. 5,10-Methylenetetrahydrofolate + 3-Methyl-2-oxobutanoic acid + H2O <=> Tetrahydrofolate + 2-Dehydropantoate (R01226, EC 2.1.2.11). Catalysed by 3-methyl-2-oxobutanoate hydroxymethyltransferase: panB (ACEPA4_07855).
3. 2-Dehydropantoate <=> (R)-Pantoate. (R)-Pantoate + NADP+ <=> 2-Dehydropantoate + NADPH + H+ (R02472, EC 1.1.1.169). Catalysed by 2-dehydropantoate 2-reductase: panE (ACEPA4_19290).
4. New starting compound: L-Aspartate => beta-Alanine. L-Aspartate <=> beta-Alanine + CO2 (R00489, EC 4.1.1.11). Catalysed by aspartate 1-decarboxylase: panD (ACEPA4_07865).
5. (R)-Pantoate + beta-Alanine => Pantothenate. ATP + (R)-Pantoate + beta-Alanine <=> AMP + Diphosphate + Pantothenate (R02473, EC 6.3.2.1). Catalysed by pantoate--beta-alanine ligase: panC (ACEPA4_07860).

[Further reactions]
  Pantetheine 4'-phosphate <=> Dephospho-CoA. ATP + Pantetheine 4'-phosphate <=> Diphosphate + Dephospho-CoA (R03035, EC 2.7.7.3). Catalysed by pantetheine-phosphate adenylyltransferase: coaD (ACEPA4_08015).
  Dephospho-CoA => CoA. ATP + Dephospho-CoA <=> ADP + CoA (R00130, EC 2.7.1.24). Catalysed by dephospho-CoA kinase: coaE (ACEPA4_15795).
  Pantetheine 4'-phosphate <=> Dephospho-CoA. Dephospho-CoA + H2O <=> Pantetheine 4'-phosphate + AMP (R03036, EC 3.6.1.9). Catalysed by nucleoside triphosphate diphosphatase: mazG (ACEPA4_15240).
  CoA + Apo-[acyl-carrier protein] => Acyl-carrier protein + Adenosine 3',5'-bisphosphate. CoA + Apo-[acyl-carrier protein] <=> Adenosine 3',5'-bisphosphate + Acyl-carrier protein (R01625, EC 2.7.8.-). Catalysed by 4'-phosphopantetheinyl transferase: ACEPA4_19690.
  Pyruvate => (S)-2-Acetolactate. (S)-2-Acetolactate + CO2 <=> 2 Pyruvate (R00226, EC 2.2.1.6). Catalysed by acetolactate synthase I/II/III large subunit: ilvG (ACEPA4_16555); acetolactate synthase II small subunit: ACEPA4_16560.
  (S)-2-Acetolactate => (R)-2,3-Dihydroxy-3-methylbutanoate. (R)-2,3-Dihydroxy-3-methylbutanoate + NADP+ <=> (S)-2-Acetolactate + NADPH + H+ (R04439, EC 1.1.1.86). Catalysed by ketol-acid reductoisomerase: ilvC (ACEPA4_16550).
  (R)-2,3-Dihydroxy-3-methylbutanoate => 3-Methyl-2-oxobutanoic acid. (R)-2,3-Dihydroxy-3-methylbutanoate <=> 3-Methyl-2-oxobutanoic acid + H2O (R04441, EC 4.2.1.9). Catalysed by dihydroxy-acid dehydratase: ilvD (ACEPA4_19145).

[Modules complete in this genome]
  Valine/isoleucine biosynthesis, pyruvate => valine / 2-oxobutanoate => isoleucine (M00019)
  Pantothenate biosynthesis, valine/L-aspartate => pantothenate (M00119)
  Coenzyme A biosynthesis, pantothenate => CoA (M00120)
